Transport, Inner Membrane in Ralstonia pickettii 12J (part 1 of 2)
Subsystem of EMBL GEMs Ralstonia pickettii 12J, a genome-scale metabolic model of Ralstonia pickettii 12J. It holds 175 reactions and 120 genes.
The model file names no subsystems; reactions are grouped by the subsystem or pathway that their identifiers have in BiGG, VMH, KEGG or MetaCyc, so a group may be only a fragment of its pathway.

reaction | equation | compartment | EC | gene rule | PMID
2AGPA120tipp: 2-Acyl-sn-glycero-3-phosphatidate (n-C12:0) transporter via facilitated diffusion (periplasm) | 2-dodecanoyl-sn-glycerol 3-phosphate [periplasm] -> 2-dodecanoyl-sn-glycerol 3-phosphate [cytosol] | several | - | WP_004626599.1 | -
2AGPA140tipp: 2-Acyl-sn-glycero-3-phosphatidate (n-C14:0) transporter via facilitated diffusion (periplasm) | 2-tetradecanoyl-sn-glycerol 3-phosphate [periplasm] -> 2-tetradecanoyl-sn-glycerol 3-phosphate [cytosol] | several | - | WP_004626599.1 | -
2AGPA141tipp: 2-Acyl-sn-glycero-3-phosphatidate (n-C14:1) transporter via facilitated diffusion (periplasm) | 2-tetradec-7-enoyl-sn-glycerol 3-phosphate [periplasm] -> 2-tetradec-7-enoyl-sn-glycerol 3-phosphate [cytosol] | several | - | WP_004626599.1 | -
2AGPA160tipp: 2-Acyl-sn-glycero-3-phosphatidate (n-C16:0) transporter via facilitated diffusion (periplasm) | 2-hexadecanoyl-sn-glycerol 3-phosphate [periplasm] -> 2-hexadecanoyl-sn-glycerol 3-phosphate [cytosol] | several | - | WP_004626599.1 | -
2AGPA161tipp: 2-Acyl-sn-glycero-3-phosphatidate (n-C16:1) transporter via facilitated diffusion (periplasm) | 2-hexadec-9-enoyl-sn-glycerol 3-phosphate [periplasm] -> 2-hexadec-9-enoyl-sn-glycerol 3-phosphate [cytosol] | several | - | WP_004626599.1 | -
2AGPA180tipp: 2-Acyl-sn-glycero-3-phosphatidate (n-C18:0) transporter via facilitated diffusion (periplasm) | 2-octadecanoyl-sn-glycerol 3-phosphate [periplasm] -> 2-octadecanoyl-sn-glycerol 3-phosphate [cytosol] | several | - | WP_004626599.1 | -
2AGPA181tipp: 2-Acyl-sn-glycero-3-phosphatidate (n-C18:1) transporter via facilitated diffusion (periplasm) | 2-octadec-11-enoyl-sn-glycerol 3-phosphate [periplasm] -> 2-octadec-11-enoyl-sn-glycerol 3-phosphate [cytosol] | several | - | WP_004626599.1 | -
2AGPE120tipp: 2-Acyl-sn-glycero-3-phosphoethanolamine (n-C12:0) transporter via facilitated diffusion (periplasm) | 2-Acyl-sn-glycero-3-phosphoethanolamine (n-C12:0) [periplasm] -> 2-Acyl-sn-glycero-3-phosphoethanolamine (n-C12:0) [cytosol] | several | - | WP_004626599.1 | -
2AGPE140tipp: 2-Acyl-sn-glycero-3-phosphoethanolamine (n-C14:0) transporter via facilitated diffusion (periplasm) | 2-Acyl-sn-glycero-3-phosphoethanolamine (n-C14:0) [periplasm] -> 2-Acyl-sn-glycero-3-phosphoethanolamine (n-C14:0) [cytosol] | several | - | WP_004626599.1 | -
2AGPE141tipp: 2-Acyl-sn-glycero-3-phosphoethanolamine (n-C14:1) transporter via facilitated diffusion (periplasm) | 2-Acyl-sn-glycero-3-phosphoethanolamine (n-C14:1) [periplasm] -> 2-Acyl-sn-glycero-3-phosphoethanolamine (n-C14:1) [cytosol] | several | - | WP_004626599.1 | -
2AGPE160tipp: 2-Acyl-sn-glycero-3-phosphoethanolamine (n-C16:0) transporter via facilitated diffusion (periplasm) | 2-Acyl-sn-glycero-3-phosphoethanolamine (n-C16:0) [periplasm] -> 2-Acyl-sn-glycero-3-phosphoethanolamine (n-C16:0) [cytosol] | several | - | WP_004626599.1 | -
2AGPE161tipp: 2-Acyl-sn-glycero-3-phosphoethanolamine (n-C16:1) transporter via facilitated diffusion (periplasm) | 2-Acyl-sn-glycero-3-phosphoethanolamine (n-C16:1) [periplasm] -> 2-Acyl-sn-glycero-3-phosphoethanolamine (n-C16:1) [cytosol] | several | - | WP_004626599.1 | -
2AGPE180tipp: 2-Acyl-sn-glycero-3-phosphoethanolamine (n-C18:0) transporter via facilitated diffusion (periplasm) | 2-Acyl-sn-glycero-3-phosphoethanolamine (n-C18:0) [periplasm] -> 2-Acyl-sn-glycero-3-phosphoethanolamine (n-C18:0) [cytosol] | several | - | WP_004626599.1 | -
2AGPE181tipp: 2-Acyl-sn-glycero-3-phosphoethanolamine (n-C18:1) transporter via facilitated diffusion (periplasm) | 2-Acyl-sn-glycero-3-phosphoethanolamine (n-C18:1) [periplasm] -> 2-Acyl-sn-glycero-3-phosphoethanolamine (n-C18:1) [cytosol] | several | - | WP_004626599.1 | -
2AGPG120tipp: 2-Acyl-sn-glycero-3-phosphoglycerol (n-C12:0) transporter via facilitated diffusion (periplasm) | 2-Acyl-sn-glycero-3-phosphoglycerol (n-C12:0) [periplasm] -> 2-Acyl-sn-glycero-3-phosphoglycerol (n-C12:0) [cytosol] | several | - | WP_004626599.1 | -
2AGPG140tipp: 2-Acyl-sn-glycero-3-phosphoglycerol (n-C14:0) transporter via facilitated diffusion (periplasm) | 2-Acyl-sn-glycero-3-phosphoglycerol (n-C14:0) [periplasm] -> 2-Acyl-sn-glycero-3-phosphoglycerol (n-C14:0) [cytosol] | several | - | WP_004626599.1 | -
2AGPG141tipp: 2-Acyl-sn-glycero-3-phosphoglycerol (n-C14:1) transporter via facilitated diffusion (periplasm) | 2-Acyl-sn-glycero-3-phosphoglycerol (n-C14:1) [periplasm] -> 2-Acyl-sn-glycero-3-phosphoglycerol (n-C14:1) [cytosol] | several | - | WP_004626599.1 | -
2AGPG160tipp: 2-Acyl-sn-glycero-3-phosphoglycerol (n-C16:0) transporter via facilitated diffusion (periplasm) | 2-Acyl-sn-glycero-3-phosphoglycerol (n-C16:0) [periplasm] -> 2-Acyl-sn-glycero-3-phosphoglycerol (n-C16:0) [cytosol] | several | - | WP_004626599.1 | -
2AGPG161tipp: 2-Acyl-sn-glycero-3-phosphoglycerol (n-C16:1) transporter via facilitated diffusion (periplasm) | 2-Acyl-sn-glycero-3-phosphoglycerol (n-C16:1) [periplasm] -> 2-Acyl-sn-glycero-3-phosphoglycerol (n-C16:1) [cytosol] | several | - | WP_004626599.1 | -
2AGPG180tipp: 2-Acyl-sn-glycero-3-phosphoglycerol (n-C18:0) transporter via facilitated diffusion (periplasm) | 2-Acyl-sn-glycero-3-phosphoglycerol (n-C18:0) [periplasm] -> 2-Acyl-sn-glycero-3-phosphoglycerol (n-C18:0) [cytosol] | several | - | WP_004626599.1 | -
2AGPG181tipp: 2-Acyl-sn-glycero-3-phosphoglycerol (n-C18:1) transporter via facilitated diffusion (periplasm) | 2-Acyl-sn-glycero-3-phosphoglycerol (n-C18:1) [periplasm] -> 2-Acyl-sn-glycero-3-phosphoglycerol (n-C18:1) [cytosol] | several | - | WP_004626599.1 | -
2DHGLCNkt_tpp: 2DHGLCNkt tpp | H+ [periplasm] + 2-Dehydro-D-gluconate [periplasm] -> H+ [cytosol] + 2-Dehydro-D-gluconate [cytosol] | several | - | WP_012435076.1 | -
3OXOADPt_pp: 3OXOADPt LPAREN pp RPAREN | H+ [periplasm] + 3-Oxoadipate [periplasm] <-> H+ [cytosol] + 3-Oxoadipate [cytosol] | several | - | WP_012430002.1 | -
4HBALDt2pp: 4-hydroxybenzoaldehyde transport in via proton symport  (periplasm) | H+ [periplasm] + 4-Hydroxybenzaldehyde [periplasm] -> H+ [cytosol] + 4-Hydroxybenzaldehyde [cytosol] | several | - | - | -
4HOXPACt2pp: 4 hydroxyphenylacetate transport in via proton symport periplasm | H+ [periplasm] + 4-Hydroxyphenylacetate [periplasm] -> H+ [cytosol] + 4-Hydroxyphenylacetate [cytosol] | several | - | WP_009239366.1 or WP_009241243.1 or WP_012430113.1 or WP_012430182.1 or WP_086005005.1 | -
ACSERtpp: O-Acetyl-L-serine export via facilitated transport | O-Acetyl-L-serine [cytosol] -> O-Acetyl-L-serine [periplasm] | several | - | WP_012436077.1 or WP_012436694.1 | -
ACt2rpp: Acetate reversible transport via proton symport (periplasm) | Acetate [periplasm] + H+ [periplasm] <-> Acetate [cytosol] + H+ [cytosol] | several | - | WP_004633821.1 or WP_012436000.1 | -
ACt4pp: Na+/Acetate symport (periplasm) | Acetate [periplasm] + Sodium [periplasm] <-> Acetate [cytosol] + Sodium [cytosol] | several | - | D7S52_RS09345 [WP_004635416_1] or WP_012436000.1 | -
ADEt2rpp: Adenine transport via proton symport (reversible) (periplasm) | Adenine [periplasm] + H+ [periplasm] <-> Adenine [cytosol] + H+ [cytosol] | several | - | WP_012429942.1 | -
AKGt2rpp: 2-oxoglutarate reversible transport via symport (periplasm) | 2-Oxoglutarate [periplasm] + H+ [periplasm] <-> 2-Oxoglutarate [cytosol] + H+ [cytosol] | several | - | WP_012429949.1 or WP_012430002.1 | -
ASNt2rpp: L-asparagine reversible transport via proton symport (periplasm) | L-Asparagine [periplasm] + H+ [periplasm] <-> L-Asparagine [cytosol] + H+ [cytosol] | several | - | - | -
ASO3t4pp: Arsenite transporter via sodium antiport (periplasm) | Arsenite [cytosol] + Sodium [periplasm] -> Sodium [cytosol] + Arsenite [periplasm] | several | - | WP_012429983.1 | -
ASPabcpp: L-aspartate transport via ABC system (periplasm) | ATP [cytosol] + H2O [cytosol] + L-Aspartate [periplasm] -> ADP [cytosol] + L-Aspartate [cytosol] + H+ [cytosol] + Phosphate [cytosol] | several | 3.6.3.21 | D7S52_RS10090 [WP_004633206_1] and WP_004633208.1 and WP_004633209.1 and WP_004633211.1 | -
ASPt2_2pp: Aspartate transport via proton symport (2 H) (periplasm) | L-Aspartate [periplasm] + 2 H+ [periplasm] -> L-Aspartate [cytosol] + 2 H+ [cytosol] | several | - | WP_004633821.1 | -
ASPt2pp: L-aspartate transport in via proton symport (periplasm) | L-Aspartate [periplasm] + H+ [periplasm] -> L-Aspartate [cytosol] + H+ [cytosol] | several | - | WP_012436004.1 | -
BUTSO3abcpp: Butanesulfonate transport via ABC system (periplasm) | ATP [cytosol] + H2O [cytosol] + Butanesulfonate [periplasm] -> ADP [cytosol] + Butanesulfonate [cytosol] + H+ [cytosol] + Phosphate [cytosol] | several | - | (WP_004626557.1 and WP_012430125.1 and WP_012435415.1) or (WP_004626557.1 and WP_012430439.1 and WP_012435415.1) or (WP_004626557.1 and WP_012435309.1 and ssuC [WP_012435417_1]) or (WP_004626557.1 and WP_012435415.1 and ssuC [WP_012435417_1]) | -
BUTt2rpp: Butyrate transport via proton symport, reversible (periplasm) | Butyrate (n-C4:0) [periplasm] + H+ [periplasm] <-> Butyrate (n-C4:0) [cytosol] + H+ [cytosol] | several | - | WP_012436000.1 | -
BUTt4pp: Butyrate transport via sodium symport (periplasm) | Butyrate (n-C4:0) [periplasm] + Sodium [periplasm] -> Butyrate (n-C4:0) [cytosol] + Sodium [cytosol] | several | - | WP_012436000.1 | -
BZALt2pp: Benzaldehyde transport in via proton symport (periplasm) | H+ [periplasm] + Benzaldehyde [periplasm] -> H+ [cytosol] + Benzaldehyde [cytosol] | several | - | - | -
BZt1pp: Benzoate transport in via proton symport (periplasm) | H+ [periplasm] + Benzoate [periplasm] -> H+ [cytosol] + Benzoate [cytosol] | several | - | WP_004626844.1 or WP_004633821.1 | -
CGLYabcpp: L-Cysteinylglycine (Cys-Gly) transport via ABC system (periplasm) | ATP [cytosol] + H2O [cytosol] + Cys-Gly [periplasm] -> ADP [cytosol] + Cys-Gly [cytosol] + H+ [cytosol] + Phosphate [cytosol] | several | - | - | -
CITt_kt: CITt kt | Citrate [periplasm] + H+ [periplasm] -> Citrate [cytosol] + H+ [cytosol] | several | - | WP_004631847.1 or WP_012430770.1 | -
CO2tpp: CO2 transporter via diffusion (periplasm) | CO2 [periplasm] <-> CO2 [cytosol] | several | - | none (spontaneous) | -
CRNt2rpp: L-carnitine outward transport (H+ antiport) | L-Carnitine [periplasm] + H+ [periplasm] <-> L-Carnitine [cytosol] + H+ [cytosol] | several | - | D7S52_RS09355 [WP_012434927_1] or WP_024542591.1 | -
CRO4abcpp: Chromate transport via ABC system (periplasm) | ATP [cytosol] + H2O [cytosol] + Chromate [periplasm] -> ADP [cytosol] + H+ [cytosol] + Phosphate [cytosol] + Chromate [cytosol] | several | - | WP_004626561.1 and WP_012435413.1 and WP_012435418.1 and WP_012435419.1 | -
CYTDt2pp: Cytidine transport in via proton symport (periplasm) | Cytidine [periplasm] + H+ [periplasm] <-> Cytidine [cytosol] + H+ [cytosol] | several | - | - | -
D_LACt2pp: D-lactate transport via proton symport (periplasm) | H+ [periplasm] + D-Lactate [periplasm] <-> H+ [cytosol] + D-Lactate [cytosol] | several | - | WP_004629075.1 | -
ETHSO3abcpp: Ethanesulfonate transport via ABC system (periplasm) | ATP [cytosol] + H2O [cytosol] + Ethanesulfonate [periplasm] -> ADP [cytosol] + Ethanesulfonate [cytosol] + H+ [cytosol] + Phosphate [cytosol] | several | - | (WP_004626557.1 and WP_012430125.1 and WP_012435415.1) or (WP_004626557.1 and WP_012430439.1 and WP_012435415.1) or (WP_004626557.1 and WP_012435309.1 and ssuC [WP_012435417_1]) or (WP_004626557.1 and WP_012435414.1 and ssuC [WP_012435417_1]) or (WP_004626557.1 and WP_012435415.1 and ssuC [WP_012435417_1]) or (WP_012436353.1 and WP_012436354.1 and WP_012436355.1) | -
ETOHtrpp: Ethanol reversible transport via diffusion (periplasm) | Ethanol [periplasm] <-> Ethanol [cytosol] | several | - | none (spontaneous) | -
FACOAL40It2pp: Fatty-acid--CoA ligase (isobutanoate transport via vectoral Co-A coupling) | ATP [cytosol] + CoA [cytosol] + H+ [periplasm] + Isobutyrate [periplasm] -> AMP [cytosol] + H+ [cytosol] + Diphosphate [cytosol] + Isobutyryl-CoA [cytosol] | several | - | - | -
FE3Gabcpp: Iron (III) transport via ABC system (GTP) (periplasm) | GTP [cytosol] + H2O [cytosol] + Fe3+ [periplasm] -> Fe3+ [cytosol] + GDP [cytosol] + H+ [cytosol] + Phosphate [cytosol] | several | - | WP_004635627.1 | -
FEENTERtpp: Enterochelin transport (secretion) | Enterochelin [cytosol] + H+ [periplasm] -> H+ [cytosol] + Enterochelin [periplasm] | several | - | WP_012430260.1 | -
FUMt2_2pp: Fumarate transport via proton symport (2 H) (periplasm) | Fumarate [periplasm] + 2 H+ [periplasm] -> Fumarate [cytosol] + 2 H+ [cytosol] | several | - | WP_004633821.1 | -
G3PCabcpp: Sn-glycerol-3-phosphocholine transport via ABC system (periplasm) | ATP [cytosol] + H2O [cytosol] + Sn-Glycero-3-phosphocholine [periplasm] -> ADP [cytosol] + Sn-Glycero-3-phosphocholine [cytosol] + H+ [cytosol] + Phosphate [cytosol] | several | - | WP_012435333.1 and WP_012435334.1 and WP_012435335.1 and WP_012435336.1 | -
G3PEabcpp: Sn-glycerol-3-phosphoethanolamine transport via ABC system (periplasm) | ATP [cytosol] + H2O [cytosol] + Sn-Glycero-3-phosphoethanolamine [periplasm] -> ADP [cytosol] + Sn-Glycero-3-phosphoethanolamine [cytosol] + H+ [cytosol] + Phosphate [cytosol] | several | - | WP_012435333.1 and WP_012435334.1 and WP_012435335.1 and WP_012435336.1 | -
G3PGabcpp: Sn-glycerol-3-phosphoglycerol transport via ABC system (periplasm) | ATP [cytosol] + H2O [cytosol] + Glycerophosphoglycerol [periplasm] -> ADP [cytosol] + Glycerophosphoglycerol [cytosol] + H+ [cytosol] + Phosphate [cytosol] | several | - | WP_012435333.1 and WP_012435334.1 and WP_012435335.1 and WP_012435336.1 | -
G3PIabcpp: Sn-glycerol-3-phosphoethanolamine transport via ABC system (periplasm) | ATP [cytosol] + H2O [cytosol] + Sn-Glycero-3-phospho-1-inositol [periplasm] -> ADP [cytosol] + Sn-Glycero-3-phospho-1-inositol [cytosol] + H+ [cytosol] + Phosphate [cytosol] | several | - | WP_012435333.1 and WP_012435334.1 and WP_012435335.1 and WP_012435336.1 | -
G3PSabcpp: Sn-glycerol-3-phosphoserine transport via ABC system (periplasm) | ATP [cytosol] + H2O [cytosol] + Glycerophosphoserine [periplasm] -> ADP [cytosol] + Glycerophosphoserine [cytosol] + H+ [cytosol] + Phosphate [cytosol] | several | - | WP_012435333.1 and WP_012435334.1 and WP_012435335.1 and WP_012435336.1 | -
GALabcpp: D-galactose transport via ABC system (periplasm) | ATP [cytosol] + H2O [cytosol] + D-Galactose [periplasm] -> ADP [cytosol] + D-Galactose [cytosol] + H+ [cytosol] + Phosphate [cytosol] | several | 3.6.3.17 | WP_012430184.1 and WP_012430185.1 and WP_012430186.1 and WP_086004676.1 | -
GALCTt2rpp: D-galactarte transport via proton symport, reversible (periplasm) | D-Galactarate [periplasm] + H+ [periplasm] <-> D-Galactarate [cytosol] + H+ [cytosol] | several | - | WP_012430434.1 | -
GALURt2rpp: D-galacturonate transport via proton symport, reversible (periplasm) | D-Galacturonate [periplasm] + H+ [periplasm] <-> D-Galacturonate [cytosol] + H+ [cytosol] | several | - | WP_004633984.1 or WP_012430001.1 | -
GLCNt2rpp: D-gluconate transport via proton symport, reversible (periplasm) | D-Gluconate [periplasm] + H+ [periplasm] <-> D-Gluconate [cytosol] + H+ [cytosol] | several | - | WP_009240593.1 | -
GLCRt2rpp: D-glucarate transport via proton symport, reversible (periplasm) | D-Glucarate [periplasm] + H+ [periplasm] <-> D-Glucarate [cytosol] + H+ [cytosol] | several | - | WP_012430434.1 | -
GLCURt2rpp: D-glucuronate transport via proton symport, reversible (periplasm) | D-Glucuronate [periplasm] + H+ [periplasm] <-> D-Glucuronate [cytosol] + H+ [cytosol] | several | - | WP_004633984.1 or WP_012430001.1 | -
GLNabcpp: L-glutamine transport via ABC system (periplasm) | ATP [cytosol] + H2O [cytosol] + L-Glutamine [periplasm] -> ADP [cytosol] + L-Glutamine [cytosol] + H+ [cytosol] + Phosphate [cytosol] | several | 3.6.3.21 | (WP_004631828.1 and WP_012436296.1) or (WP_004631828.1 and WP_012436296.1 and WP_012436297.1) or (WP_009239333.1 and WP_012436297.1 and WP_080515845.1) | -
GLUabcpp: L-glutamate transport via ABC system (periplasm) | ATP [cytosol] + H2O [cytosol] + L-Glutamate [periplasm] -> ADP [cytosol] + L-Glutamate [cytosol] + H+ [cytosol] + Phosphate [cytosol] | several | 3.6.3.21 | D7S52_RS10090 [WP_004633206_1] and WP_004633208.1 and WP_004633209.1 and WP_004633211.1 | -
GLUt2rpp: L-glutamate transport via proton symport, reversible (periplasm) | L-Glutamate [periplasm] + H+ [periplasm] <-> L-Glutamate [cytosol] + H+ [cytosol] | several | - | WP_012436004.1 | -
GLYC2Pabcpp: Sn-Glycerol 2-phosphate transport via ABC system (periplasm) | ATP [cytosol] + H2O [cytosol] + Glycerol 2-phosphate [periplasm] -> ADP [cytosol] + Glycerol 2-phosphate [cytosol] + H+ [cytosol] + Phosphate [cytosol] | several | - | WP_012435333.1 and WP_012435334.1 and WP_012435335.1 and WP_012435336.1 | -
GLYC3Pabcpp: Sn-Glycerol 3-phosphate transport via ABC system (periplasm) | ATP [cytosol] + H2O [cytosol] + Glycerol 3-phosphate [periplasm] -> ADP [cytosol] + Glycerol 3-phosphate [cytosol] + H+ [cytosol] + Phosphate [cytosol] | several | 3.6.3.20 | WP_012435333.1 and WP_012435334.1 and WP_012435335.1 and WP_012435336.1 | -
GLYCAt2rpp: D-glycerate transport via proton symport, reversible (periplasm) | (R)-Glycerate [periplasm] + H+ [periplasm] <-> (R)-Glycerate [cytosol] + H+ [cytosol] | several | - | WP_012430434.1 | -
GLYCLTt2rpp: Glycolate transport via proton symport, reversible (periplasm) | Glycolate [periplasm] + H+ [periplasm] <-> Glycolate [cytosol] + H+ [cytosol] | several | - | WP_004629075.1 | -
GLYCLTt4pp: Glycolate transport via sodium symport (periplasm) | Glycolate [periplasm] + Sodium [periplasm] -> Glycolate [cytosol] + Sodium [cytosol] | several | - | D7S52_RS09345 [WP_004635416_1] | -
GLYCtpp: Glycerol transport via channel (periplasm) | Glycerol [cytosol] <-> Glycerol [periplasm] | several | - | WP_012436777.1 (can also be spontaneous) | -
GUAtpp: Guanine transport via diffusion (periplasm) | Guanine [periplasm] <-> Guanine [cytosol] | several | - | - | -
H2Otpp: H2O transport via diffusion (periplasm) | H2O [periplasm] <-> H2O [cytosol] | several | - | WP_012436764.1 (can also be spontaneous) | -
H2tpp: Hydrogen transport diffusion (periplasm) | H2 [periplasm] <-> H2 [cytosol] | several | - | none (spontaneous) | -
HEXt2rpp: Hexanoate transport via proton symport, reversible (periplasm) | H+ [periplasm] + Hexanoate (n-C6:0) [periplasm] <-> H+ [cytosol] + Hexanoate (n-C6:0) [cytosol] | several | - | - | -
HISabcpp: L-histidine transport via ABC system (periplasm) | ATP [cytosol] + H2O [cytosol] + L-Histidine [periplasm] -> ADP [cytosol] + H+ [cytosol] + L-Histidine [cytosol] + Phosphate [cytosol] | several | 3.6.3.21 | WP_004631828.1 and WP_012436296.1 | -
HISt2rpp: L-histidine reversible transport via proton symport (periplasm) | H+ [periplasm] + L-Histidine [periplasm] <-> H+ [cytosol] + L-Histidine [cytosol] | several | - | - | -
ICITt_kt: ICITt kt | H+ [periplasm] + Isocitrate [periplasm] <-> H+ [cytosol] + Isocitrate [cytosol] | several | - | WP_004631847.1 or WP_012430770.1 | -
ILEabcpp: L-isoleucine transport via ABC system (periplasm) | ATP [cytosol] + H2O [cytosol] + L-Isoleucine [periplasm] -> ADP [cytosol] + H+ [cytosol] + L-Isoleucine [cytosol] + Phosphate [cytosol] | several | - | (WP_004628665.1 and WP_004632011.1 and D7S52_RS07390 [WP_009241299_1] and WP_012435575.1 and WP_012436246.1) or (WP_004632007.1 and WP_004632011.1 and WP_009241298.1 and D7S52_RS07390 [WP_009241299_1] and WP_012436246.1) or (D7S52_RS07390 [WP_009241299_1] and WP_012429957.1 and WP_012430489.1 and D7S52_RS16385 [WP_012430491_1] and WP_012436732.1) | -
ISETACabcpp: Isethionate transport via ABC system (periplasm) | ATP [cytosol] + H2O [cytosol] + Isethionic acid [periplasm] -> ADP [cytosol] + H+ [cytosol] + Isethionic acid [cytosol] + Phosphate [cytosol] | several | - | (WP_004626557.1 and WP_012430125.1 and WP_012435415.1) or (WP_004626557.1 and WP_012430439.1 and WP_012435415.1) or (WP_004626557.1 and WP_012435309.1 and ssuC [WP_012435417_1]) or (WP_004626557.1 and WP_012435414.1 and ssuC [WP_012435417_1]) or (WP_004626557.1 and WP_012435415.1 and ssuC [WP_012435417_1]) or (WP_012436353.1 and WP_012436354.1 and WP_012436355.1) | -
K2L4Aabcpp: KDO(2)-lipid IV A transport via ABC system (periplasm) | ATP [cytosol] + H2O [cytosol] + KDO(2)-lipid IV(A) [cytosol] -> ADP [cytosol] + H+ [cytosol] + Phosphate [cytosol] + KDO(2)-lipid IV(A) [periplasm] | several | - | WP_009241140.1 or WP_012430096.1 | -
LEUabcpp: L-leucine transport via ABC system (periplasm) | ATP [cytosol] + H2O [cytosol] + L-Leucine [periplasm] -> ADP [cytosol] + H+ [cytosol] + L-Leucine [cytosol] + Phosphate [cytosol] | several | - | (WP_004631121.1 and WP_004632011.1 and D7S52_RS07390 [WP_009241299_1] and WP_012429956.1) or (WP_004628665.1 and WP_004632011.1 and D7S52_RS07390 [WP_009241299_1] and WP_012435575.1 and WP_012436246.1) or (WP_004632007.1 and WP_004632011.1 and WP_009241298.1 and D7S52_RS07390 [WP_009241299_1] and WP_012436246.1) or (WP_004632007.1 and WP_004632011.1 and WP_012429958.1 and WP_012430489.1 and WP_012436246.1) or (D7S52_RS07390 [WP_009241299_1] and WP_012429957.1 and WP_012430489.1 and D7S52_RS16385 [WP_012430491_1] and WP_012436732.1) | -
L_LACt2rpp: L-lactate reversible transport via proton symport (periplasm) | H+ [periplasm] + L-Lactate [periplasm] <-> H+ [cytosol] + L-Lactate [cytosol] | several | - | WP_004629075.1 | -
MALt2_2pp: Malate transport via proton symport (2 H) (periplasm) | 2 H+ [periplasm] + L-Malate [periplasm] -> 2 H+ [cytosol] + L-Malate [cytosol] | several | - | WP_004633821.1 | -
MEOHtrpp: Methanol reversible transport via diffusion (periplasm) | Methanol [periplasm] <-> Methanol [cytosol] | several | - | none (spontaneous) | -
MSO3abcpp: Methanesulfonate transport via ABC system (periplasm) | ATP [cytosol] + H2O [cytosol] + Methanesulfonate [periplasm] -> ADP [cytosol] + H+ [cytosol] + Methanesulfonate [cytosol] + Phosphate [cytosol] | several | - | (WP_004626557.1 and WP_012430125.1 and WP_012435415.1) or (WP_004626557.1 and WP_012430439.1 and WP_012435415.1) or (WP_004626557.1 and WP_012435309.1 and ssuC [WP_012435417_1]) or (WP_004626557.1 and WP_012435414.1 and ssuC [WP_012435417_1]) or (WP_004626557.1 and WP_012435415.1 and ssuC [WP_012435417_1]) or (WP_012436353.1 and WP_012436354.1 and WP_012436355.1) | -
NO3abcpp: Nitrate transport via ABC system (periplasm) | ATP [cytosol] + H2O [cytosol] + Nitrate [periplasm] -> ADP [cytosol] + H+ [cytosol] + Nitrate [cytosol] + Phosphate [cytosol] | several | 3.6.3.26 | WP_009239195.1 and WP_009239196.1 | -
NO3t2pp: Nitrate transport in via proton symport (periplasm) | H+ [periplasm] + Nitrate [periplasm] -> H+ [cytosol] + Nitrate [cytosol] | several | - | D7S52_RS16230 [WP_012430626_1] | -
OAAt2_2pp: Oxaloacetate transport via proton symport 2 H  periplasm | 2 H+ [periplasm] + Oxaloacetate [periplasm] -> 2 H+ [cytosol] + Oxaloacetate [cytosol] | several | - | WP_004632979.1 or WP_004633821.1 | -
OROTt2_2pp: Orotate transport via proton symport (2 H) (periplasm) | 2 H+ [periplasm] + Orotate [periplasm] -> 2 H+ [cytosol] + Orotate [cytosol] | several | - | WP_004633821.1 | -
OXFOt4pp: Oxalate:Formate antiporter (periplasm) | Formate [cytosol] + Oxalate [periplasm] <-> Oxalate [cytosol] + Formate [periplasm] | several | - | - | -